A KEGG organism pathway
Organism: Rothia terrae (Prokaryotes > Bacteria > Actinomycetota > Rothia) (part 1 of 5)
Genes are placed on KEGG's reference pathway by orthology. The organism may not use every step.

## Reaction sequence 1
1. Acetyl-CoA + Oxaloacetate <=> Citrate. Citrate + CoA <=> Acetyl-CoA + H2O + Oxaloacetate (R00351, EC 2.3.3.1). Catalysed by citrate synthase: IDM49_03975.
2. Citrate <=> Isocitrate. Citrate <=> cis-Aconitate + H2O (R01325, EC 4.2.1.3). Catalysed by aconitate hydratase: acnA (IDM49_07210). Then: Isocitrate <=> cis-Aconitate + H2O (R01900, EC 4.2.1.3). Catalysed by aconitate hydratase: acnA. Alternatively: Citrate <=> Isocitrate (R01324, EC 4.2.1.3). Catalysed by aconitate hydratase: acnA.
3. Isocitrate <=> 2-Oxoglutarate. Isocitrate + NADP+ <=> Oxalosuccinate + NADPH + H+ (R01899, EC 1.1.1.42). Catalysed by isocitrate dehydrogenase: IDM49_03875. Then: Oxalosuccinate <=> 2-Oxoglutarate + CO2 (R00268, EC 1.1.1.42). Catalysed by isocitrate dehydrogenase: IDM49_03875. Alternatively: Isocitrate + NADP+ <=> 2-Oxoglutarate + CO2 + NADPH + H+ (R00267, EC 1.1.1.42). Catalysed by isocitrate dehydrogenase: IDM49_03875.
4. 2-Oxoglutarate + Enzyme N6-(lipoyl)lysine => [Dihydrolipoyllysine-residue succinyltransferase] S-succinyldihydrolipoyllysine. 2-Oxoglutarate + Thiamin diphosphate <=> 3-Carboxy-1-hydroxypropyl-ThPP + CO2 (R00621, EC 1.2.4.2). Catalysed by multifunctional 2-oxoglutarate metabolism enzyme: IDM49_04505. Then: 3-Carboxy-1-hydroxypropyl-ThPP + Enzyme N6-(lipoyl)lysine <=> [Dihydrolipoyllysine-residue succinyltransferase] S-succinyldihydrolipoyllysine + Thiamin diphosphate (R03316, EC 1.2.4.2). Catalysed by multifunctional 2-oxoglutarate metabolism enzyme: IDM49_04505. Alternatively: 2-Oxoglutarate + Enzyme N6-(lipoyl)lysine <=> [Dihydrolipoyllysine-residue succinyltransferase] S-succinyldihydrolipoyllysine + CO2 (R01700, EC 1.2.4.2). Catalysed by multifunctional 2-oxoglutarate metabolism enzyme: IDM49_04505.
5. [Dihydrolipoyllysine-residue succinyltransferase] S-succinyldihydrolipoyllysine => Succinyl-CoA + Enzyme N6-(dihydrolipoyl)lysine. Succinyl-CoA + Enzyme N6-(dihydrolipoyl)lysine <=> CoA + [Dihydrolipoyllysine-residue succinyltransferase] S-succinyldihydrolipoyllysine (R02570, EC 2.3.1.61). Catalysed by multifunctional 2-oxoglutarate metabolism enzyme: IDM49_04505.
6. Enzyme N6-(dihydrolipoyl)lysine <=> Enzyme N6-(lipoyl)lysine. Enzyme N6-(dihydrolipoyl)lysine + NAD+ <=> Enzyme N6-(lipoyl)lysine + NADH + H+ (R07618, EC 1.8.1.4). Catalysed by dihydrolipoyl dehydrogenase: lpdA (IDM49_07375).
7. Succinyl-CoA <=> Succinate. ATP + Succinate + CoA <=> ADP + Orthophosphate + Succinyl-CoA (R00405, EC 6.2.1.5). Catalysed by succinyl-CoA synthetase alpha subunit: sucD (IDM49_02200); succinyl-CoA synthetase beta subunit: sucC (IDM49_02195).
8. Succinate <=> Fumarate. Quinone + Succinate <=> Hydroquinone + Fumarate (R02164, EC 1.3.5.1). Catalysed by succinate dehydrogenase flavoprotein subunit: IDM49_09185, IDM49_10625; succinate dehydrogenase iron-sulfur subunit: IDM49_09180, IDM49_10620; succinate dehydrogenase cytochrome b subunit: sdhC (IDM49_09195), IDM49_10630; succinate dehydrogenase membrane anchor subunit: IDM49_09190.
9. Fumarate <=> (S)-Malate. (S)-Malate <=> Fumarate + H2O (R01082, EC 4.2.1.2). Catalysed by fumarate hydratase, class II: IDM49_09030.
10. (S)-Malate <=> Oxaloacetate. (S)-Malate + NAD+ <=> Oxaloacetate + NADH + H+ (R00342, EC 1.1.1.37). Catalysed by malate dehydrogenase: IDM49_07340. Alternatively: (S)-Malate + Quinone <=> Oxaloacetate + Hydroquinone (R00361, EC 1.1.5.4). Catalysed by malate dehydrogenase (quinone): IDM49_04820.

## Reaction sequence 2
1. beta-D-Glucose 6-phosphate <=> D-Glucono-1,5-lactone 6-phosphate. beta-D-Glucose 6-phosphate + NADP+ <=> D-Glucono-1,5-lactone 6-phosphate + NADPH + H+ (R02736, EC 1.1.1.363, 1.1.1.49). Catalysed by glucose-6-phosphate 1-dehydrogenase: IDM49_06680. Alternatively: beta-D-Glucose 6-phosphate + NAD+ <=> D-Glucono-1,5-lactone 6-phosphate + NADH + H+ (R10907, EC 1.1.1.363). Catalysed by glucose-6-phosphate 1-dehydrogenase: IDM49_06680.
2. D-Glucono-1,5-lactone 6-phosphate <=> 6-Phospho-D-gluconate. D-Glucono-1,5-lactone 6-phosphate + H2O <=> 6-Phospho-D-gluconate (R02035, EC 3.1.1.31). Catalysed by 6-phosphogluconolactonase: pgl (IDM49_06690).
3. 6-Phospho-D-gluconate <=> D-Ribulose 5-phosphate. 6-Phospho-D-gluconate + NADP+ <=> D-Ribulose 5-phosphate + CO2 + NADPH + H+ (R01528, EC 1.1.1.44). Catalysed by 6-phosphogluconate dehydrogenase: gndA (IDM49_05245). Alternatively: 6-Phospho-D-gluconate + NAD+ <=> D-Ribulose 5-phosphate + CO2 + NADH + H+ (R10221, EC 1.1.1.343). Catalysed by 6-phosphogluconate dehydrogenase: gndA.
4. D-Ribulose 5-phosphate <=> D-Xylulose 5-phosphate (R01529, EC 5.1.3.1). Catalysed by ribulose-phosphate 3-epimerase: rpe (IDM49_07105).
5. From the product of step 3: D-Ribulose 5-phosphate <=> D-Ribose 5-phosphate. D-Ribose 5-phosphate <=> D-Ribulose 5-phosphate (R01056, EC 5.3.1.6). Catalysed by ribose 5-phosphate isomerase B: IDM49_05345.
6. D-Ribose 5-phosphate + D-Xylulose 5-phosphate <=> Sedoheptulose 7-phosphate + D-Glyceraldehyde 3-phosphate. Sedoheptulose 7-phosphate + D-Glyceraldehyde 3-phosphate <=> D-Ribose 5-phosphate + D-Xylulose 5-phosphate (R01641, EC 2.2.1.1). Catalysed by transketolase: IDM49_06670.
7. Sedoheptulose 7-phosphate + D-Glyceraldehyde 3-phosphate <=> D-Erythrose 4-phosphate + D-Fructose 6-phosphate (R08575, EC 2.2.1.2). Catalysed by transaldolase: tal (IDM49_06675).
8. D-Erythrose 4-phosphate + D-Xylulose 5-phosphate <=> D-Fructose 6-phosphate + D-Glyceraldehyde 3-phosphate. D-Fructose 6-phosphate + D-Glyceraldehyde 3-phosphate <=> D-Erythrose 4-phosphate + D-Xylulose 5-phosphate (R01067, EC 2.2.1.1). Catalysed by transketolase: IDM49_06670.
9. D-Fructose 6-phosphate <=> alpha-D-Glucose 6-phosphate. alpha-D-Glucose 6-phosphate <=> D-Fructose 6-phosphate (R13199, EC 5.3.1.9). Catalysed by glucose-6-phosphate isomerase: pgi (IDM49_03940).
10. alpha-D-Glucose 6-phosphate <=> beta-D-Glucose 6-phosphate (R02739, EC 5.3.1.9). Catalysed by glucose-6-phosphate isomerase: pgi.

## Reaction sequence 3
1. Pyruvate <=> (S)-2-Acetolactate. (S)-2-Acetolactate + CO2 <=> 2 Pyruvate (R00226, EC 2.2.1.6). Catalysed by acetolactate synthase I/II/III large subunit: alsS (IDM49_00410), IDM49_04860; acetolactate synthase I/III small subunit: ilvN (IDM49_04865).
2. (S)-2-Acetolactate <=> 3-Hydroxy-3-methyl-2-oxobutanoic acid (R05071, EC 1.1.1.86). Catalysed by ketol-acid reductoisomerase: ilvC (IDM49_04870).
3. 3-Hydroxy-3-methyl-2-oxobutanoic acid => (R)-2,3-Dihydroxy-3-methylbutanoate. (R)-2,3-Dihydroxy-3-methylbutanoate + NADP+ <=> 3-Hydroxy-3-methyl-2-oxobutanoic acid + NADPH + H+ (R04440, EC 1.1.1.86). Catalysed by ketol-acid reductoisomerase: ilvC.
- Alternative to steps 2-3: (S)-2-Acetolactate => (R)-2,3-Dihydroxy-3-methylbutanoate. (R)-2,3-Dihydroxy-3-methylbutanoate + NADP+ <=> (S)-2-Acetolactate + NADPH + H+ (R04439, EC 1.1.1.86). Catalysed by ketol-acid reductoisomerase: ilvC.
4. (R)-2,3-Dihydroxy-3-methylbutanoate <=> 3-Methyl-2-oxobutanoic acid. (R)-2,3-Dihydroxy-3-methylbutanoate <=> 3-Methyl-2-oxobutanoic acid + H2O (R04441, EC 4.2.1.9). Catalysed by dihydroxy-acid dehydratase: ilvD (IDM49_10415).
5. 3-Methyl-2-oxobutanoic acid <=> L-Valine. L-Valine + 2-Oxoglutarate <=> 3-Methyl-2-oxobutanoic acid + L-Glutamate (R01214, EC 2.6.1.42). Catalysed by branched-chain amino acid aminotransferase: IDM49_04900.
6. New starting compound: 2-Oxobutanoate <=> (S)-2-Aceto-2-hydroxybutanoate. Pyruvate + 2-Oxobutanoate <=> (S)-2-Aceto-2-hydroxybutanoate + CO2 (R08648, EC 2.2.1.6). Catalysed by acetolactate synthase I/II/III large subunit: alsS, IDM49_04860; acetolactate synthase I/III small subunit: ilvN.
7. (S)-2-Aceto-2-hydroxybutanoate <=> (R)-3-Hydroxy-3-methyl-2-oxopentanoate (R05069, EC 1.1.1.86). Catalysed by ketol-acid reductoisomerase: ilvC.
8. (R)-3-Hydroxy-3-methyl-2-oxopentanoate => (R)-2,3-Dihydroxy-3-methylpentanoate. (R)-2,3-Dihydroxy-3-methylpentanoate + NADP+ <=> (R)-3-Hydroxy-3-methyl-2-oxopentanoate + NADPH + H+ (R05068, EC 1.1.1.86). Catalysed by ketol-acid reductoisomerase: ilvC.
9. (R)-2,3-Dihydroxy-3-methylpentanoate <=> (S)-3-Methyl-2-oxopentanoic acid. (R)-2,3-Dihydroxy-3-methylpentanoate <=> (S)-3-Methyl-2-oxopentanoic acid + H2O (R05070, EC 4.2.1.9). Catalysed by dihydroxy-acid dehydratase: ilvD.
10. (S)-3-Methyl-2-oxopentanoic acid <=> L-Isoleucine. L-Isoleucine + 2-Oxoglutarate <=> (S)-3-Methyl-2-oxopentanoic acid + L-Glutamate (R02199, EC 2.6.1.42). Catalysed by branched-chain amino acid aminotransferase: IDM49_04900.

## Reaction sequence 4
1. 5-Phospho-alpha-D-ribose 1-diphosphate + L-Glutamine <=> 5-Phosphoribosylamine. 5-Phosphoribosylamine + Diphosphate + L-Glutamate <=> L-Glutamine + 5-Phospho-alpha-D-ribose 1-diphosphate + H2O (R01072, EC 2.4.2.14). Catalysed by amidophosphoribosyltransferase: IDM49_02325.
2. 5-Phosphoribosylamine <=> 5'-Phosphoribosylglycinamide. ATP + 5-Phosphoribosylamine + Glycine <=> ADP + Orthophosphate + 5'-Phosphoribosylglycinamide (R04144, EC 6.3.4.13). Catalysed by phosphoribosylamine---glycine ligase: purD (IDM49_02360).
3. 5'-Phosphoribosylglycinamide <=> 5'-Phosphoribosyl-N-formylglycinamide. 10-Formyltetrahydrofolate + 5'-Phosphoribosylglycinamide <=> Tetrahydrofolate + 5'-Phosphoribosyl-N-formylglycinamide (R04325, EC 2.1.2.2). Catalysed by phosphoribosylglycinamide formyltransferase 1: IDM49_09255.
4. 5'-Phosphoribosyl-N-formylglycinamide <=> 2-(Formamido)-N1-(5'-phosphoribosyl)acetamidine. ATP + 5'-Phosphoribosyl-N-formylglycinamide + L-Glutamine + H2O <=> ADP + Orthophosphate + 2-(Formamido)-N1-(5'-phosphoribosyl)acetamidine + L-Glutamate (R04463, EC 6.3.5.3). Catalysed by phosphoribosylformylglycinamidine synthase subunit PurS: purS (IDM49_10215); phosphoribosylformylglycinamidine synthase subunit PurQ / glutaminase: purQ (IDM49_10220); phosphoribosylformylglycinamidine synthase subunit PurL: purL (IDM49_10225).
5. 2-(Formamido)-N1-(5'-phosphoribosyl)acetamidine <=> Aminoimidazole ribotide. ATP + 2-(Formamido)-N1-(5'-phosphoribosyl)acetamidine <=> ADP + Orthophosphate + Aminoimidazole ribotide (R04208, EC 6.3.3.1). Catalysed by phosphoribosylformylglycinamidine cyclo-ligase: IDM49_02320.
6. Aminoimidazole ribotide <=> 5-Carboxyamino-1-(5-phospho-D-ribosyl)imidazole. ATP + Aminoimidazole ribotide + HCO3- <=> ADP + Orthophosphate + 5-Carboxyamino-1-(5-phospho-D-ribosyl)imidazole (R07404, EC 6.3.4.18). Catalysed by 5-(carboxyamino)imidazole ribonucleotide synthase: IDM49_08990.
7. 5-Carboxyamino-1-(5-phospho-D-ribosyl)imidazole <=> 1-(5-Phospho-D-ribosyl)-5-amino-4-imidazolecarboxylate (R07405, EC 5.4.99.18). Catalysed by 5-(carboxyamino)imidazole ribonucleotide mutase: purE (IDM49_08995).
8. 1-(5-Phospho-D-ribosyl)-5-amino-4-imidazolecarboxylate <=> 1-(5'-Phosphoribosyl)-5-amino-4-(N-succinocarboxamide)-imidazole. ATP + 1-(5-Phospho-D-ribosyl)-5-amino-4-imidazolecarboxylate + L-Aspartate <=> ADP + Orthophosphate + 1-(5'-Phosphoribosyl)-5-amino-4-(N-succinocarboxamide)-imidazole (R04591, EC 6.3.2.6). Catalysed by phosphoribosylaminoimidazole-succinocarboxamide synthase: IDM49_02365.
9. 1-(5'-Phosphoribosyl)-5-amino-4-(N-succinocarboxamide)-imidazole <=> 1-(5'-Phosphoribosyl)-5-amino-4-imidazolecarboxamide. 1-(5'-Phosphoribosyl)-5-amino-4-(N-succinocarboxamide)-imidazole <=> Fumarate + 1-(5'-Phosphoribosyl)-5-amino-4-imidazolecarboxamide (R04559, EC 4.3.2.2). Catalysed by adenylosuccinate lyase: purB (IDM49_01890).
10. 1-(5'-Phosphoribosyl)-5-amino-4-imidazolecarboxamide <=> 1-(5'-Phosphoribosyl)-5-formamido-4-imidazolecarboxamide. 10-Formyltetrahydrofolate + 1-(5'-Phosphoribosyl)-5-amino-4-imidazolecarboxamide <=> Tetrahydrofolate + 1-(5'-Phosphoribosyl)-5-formamido-4-imidazolecarboxamide (R04560, EC 2.1.2.3). Catalysed by phosphoribosylaminoimidazolecarboxamide formyltransferase / IMP cyclohydrolase: purH (IDM49_09250).
11. 1-(5'-Phosphoribosyl)-5-formamido-4-imidazolecarboxamide <=> IMP. IMP + H2O <=> 1-(5'-Phosphoribosyl)-5-formamido-4-imidazolecarboxamide (R01127, EC 3.5.4.10). Catalysed by phosphoribosylaminoimidazolecarboxamide formyltransferase / IMP cyclohydrolase: purH.

## Reaction sequence 5
1. 5-Phospho-alpha-D-ribose 1-diphosphate <=> 1-(5-Phospho-D-ribosyl)-ATP. 1-(5-Phospho-D-ribosyl)-ATP + Diphosphate <=> ATP + 5-Phospho-alpha-D-ribose 1-diphosphate (R01071, EC 2.4.2.17). Catalysed by ATP phosphoribosyltransferase: IDM49_07050.
2. 1-(5-Phospho-D-ribosyl)-ATP <=> Phosphoribosyl-AMP. 1-(5-Phospho-D-ribosyl)-ATP + H2O <=> Phosphoribosyl-AMP + Diphosphate (R04035, EC 3.6.1.31). Catalysed by phosphoribosyl-ATP pyrophosphohydrolase: IDM49_07055.
3. Phosphoribosyl-AMP <=> 5-(5-Phospho-D-ribosylaminoformimino)-1-(5-phosphoribosyl)-imidazole-4-carboxamide. Phosphoribosyl-AMP + H2O <=> 5-(5-Phospho-D-ribosylaminoformimino)-1-(5-phosphoribosyl)-imidazole-4-carboxamide (R04037, EC 3.5.4.19). Catalysed by phosphoribosyl-AMP cyclohydrolase: hisI (IDM49_07000).
4. 5-(5-Phospho-D-ribosylaminoformimino)-1-(5-phosphoribosyl)-imidazole-4-carboxamide <=> N-(5'-Phospho-D-1'-ribulosylformimino)-5-amino-1-(5''-phospho-D-ribosyl)-4-imidazolecarboxamide (R04640, EC 5.3.1.16). Catalysed by phosphoribosyl isomerase A: priA (IDM49_08115).
5. N-(5'-Phospho-D-1'-ribulosylformimino)-5-amino-1-(5''-phospho-D-ribosyl)-4-imidazolecarboxamide <=> D-erythro-1-(Imidazol-4-yl)glycerol 3-phosphate. N-(5'-Phospho-D-1'-ribulosylformimino)-5-amino-1-(5''-phospho-D-ribosyl)-4-imidazolecarboxamide + L-Glutamine <=> D-erythro-1-(Imidazol-4-yl)glycerol 3-phosphate + 1-(5'-Phosphoribosyl)-5-amino-4-imidazolecarboxamide + L-Glutamate (R04558, EC 4.3.2.10). Catalysed by imidazole glycerol-phosphate synthase subunit HisF: hisF (IDM49_07045); imidazole glycerol-phosphate synthase subunit HisH: hisH (IDM49_08125).
6. D-erythro-1-(Imidazol-4-yl)glycerol 3-phosphate <=> 3-(Imidazol-4-yl)-2-oxopropyl phosphate. D-erythro-1-(Imidazol-4-yl)glycerol 3-phosphate <=> 3-(Imidazol-4-yl)-2-oxopropyl phosphate + H2O (R03457, EC 4.2.1.19). Catalysed by imidazoleglycerol-phosphate dehydratase: hisB (IDM49_08130).
7. 3-(Imidazol-4-yl)-2-oxopropyl phosphate <=> L-Histidinol phosphate. L-Histidinol phosphate + 2-Oxoglutarate <=> 3-(Imidazol-4-yl)-2-oxopropyl phosphate + L-Glutamate (R03243, EC 2.6.1.9). Catalysed by histidinol-phosphate aminotransferase: IDM49_01905, IDM49_08135.
8. L-Histidinol phosphate <=> L-Histidinol. L-Histidinol phosphate + H2O <=> L-Histidinol + Orthophosphate (R03013, EC 3.1.3.15). Catalysed by histidinol-phosphatase: hisN (IDM49_04470).
9. L-Histidinol <=> L-Histidinal. L-Histidinol + NAD+ <=> L-Histidinal + NADH + H+ (R03012, EC 1.1.1.23). Catalysed by histidinol dehydrogenase: hisD (IDM49_07460).
10. L-Histidinal <=> L-Histidine. L-Histidinal + H2O + NAD+ <=> L-Histidine + NADH + H+ (R01163, EC 1.1.1.23). Catalysed by histidinol dehydrogenase: hisD.

## Reaction sequence 6
1. alpha-D-Glucose <=> alpha-D-Glucose 6-phosphate. Polyphosphate + alpha-D-Glucose <=> Polyphosphate + alpha-D-Glucose 6-phosphate (R02189, EC 2.7.1.63). Catalysed by polyphosphate glucokinase: IDM49_07450.
2. alpha-D-Glucose 6-phosphate <=> D-Fructose 6-phosphate. Reaction R13199 (pgi), as in step 9 of reaction sequence 2.
3. D-Fructose 6-phosphate <=> D-Fructose 1,6-bisphosphate. ATP + D-Fructose 6-phosphate <=> ADP + D-Fructose 1,6-bisphosphate (R00756, EC 2.7.1.11). Catalysed by ATP-dependent phosphofructokinase / diphosphate-dependent phosphofructokinase: IDM49_03000.
4. D-Fructose 1,6-bisphosphate <=> Glycerone phosphate + D-Glyceraldehyde 3-phosphate (R01068, EC 4.1.2.13). Catalysed by fructose-bisphosphate aldolase, class II: fbaA (IDM49_01310).
5. Glycerone phosphate <=> D-Glyceraldehyde 3-phosphate. D-Glyceraldehyde 3-phosphate <=> Glycerone phosphate (R01015, EC 5.3.1.1). Catalysed by triosephosphate isomerase (TIM): IDM49_06700.
6. D-Glyceraldehyde 3-phosphate <=> 3-Phospho-D-glyceroyl phosphate. D-Glyceraldehyde 3-phosphate + Orthophosphate + NAD+ <=> 3-Phospho-D-glyceroyl phosphate + NADH + H+ (R01061, EC 1.2.1.12). Catalysed by glyceraldehyde 3-phosphate dehydrogenase (phosphorylating): IDM49_01050, gap (IDM49_06710).
7. 3-Phospho-D-glyceroyl phosphate <=> 3-Phospho-D-glycerate. ATP + 3-Phospho-D-glycerate <=> ADP + 3-Phospho-D-glyceroyl phosphate (R01512, EC 2.7.2.3). Catalysed by phosphoglycerate kinase: IDM49_06705.
8. 3-Phospho-D-glycerate <=> 2-Phospho-D-glycerate. 2-Phospho-D-glycerate <=> 3-Phospho-D-glycerate (R01518, EC 5.4.2.11). Catalysed by 2,3-bisphosphoglycerate-dependent phosphoglycerate mutase: IDM49_09790.
9. 2-Phospho-D-glycerate <=> Phosphoenolpyruvate. 2-Phospho-D-glycerate <=> Phosphoenolpyruvate + H2O (R00658, EC 4.2.1.11). Catalysed by enolase 1/2/3: eno (IDM49_09125).
10. Phosphoenolpyruvate <=> Pyruvate. ATP + Pyruvate <=> ADP + Phosphoenolpyruvate (R00200, EC 2.7.1.40). Catalysed by pyruvate kinase: pyk (IDM49_06880).

## Reaction sequence 7
1. L-Aspartate <=> 4-Phospho-L-aspartate. ATP + L-Aspartate <=> ADP + 4-Phospho-L-aspartate (R00480, EC 2.7.2.4). Catalysed by aspartate kinase: IDM49_10180.
2. 4-Phospho-L-aspartate <=> L-Aspartate 4-semialdehyde. L-Aspartate 4-semialdehyde + Orthophosphate + NADP+ <=> 4-Phospho-L-aspartate + NADPH + H+ (R02291, EC 1.2.1.11). Catalysed by aspartate-semialdehyde dehydrogenase: asd (IDM49_02945).
3. L-Aspartate 4-semialdehyde <=> (2S,4S)-4-Hydroxy-2,3,4,5-tetrahydrodipicolinate. L-Aspartate 4-semialdehyde + Pyruvate <=> (2S,4S)-4-Hydroxy-2,3,4,5-tetrahydrodipicolinate + H2O (R10147, EC 4.3.3.7). Catalysed by 4-hydroxy-tetrahydrodipicolinate synthase: dapA (IDM49_08250).
4. (2S,4S)-4-Hydroxy-2,3,4,5-tetrahydrodipicolinate <=> 2,3,4,5-Tetrahydrodipicolinate. 2,3,4,5-Tetrahydrodipicolinate + NAD+ + H2O <=> (2S,4S)-4-Hydroxy-2,3,4,5-tetrahydrodipicolinate + NADH + H+ (R04198, EC 1.17.1.8). Catalysed by 4-hydroxy-tetrahydrodipicolinate reductase: IDM49_08260. Alternatively: 2,3,4,5-Tetrahydrodipicolinate + NADP+ + H2O <=> (2S,4S)-4-Hydroxy-2,3,4,5-tetrahydrodipicolinate + NADPH + H+ (R04199, EC 1.17.1.8). Catalysed by 4-hydroxy-tetrahydrodipicolinate reductase: IDM49_08260.
5. 2,3,4,5-Tetrahydrodipicolinate <=> N-Succinyl-2-L-amino-6-oxoheptanedioate. Succinyl-CoA + 2,3,4,5-Tetrahydrodipicolinate + H2O <=> CoA + N-Succinyl-2-L-amino-6-oxoheptanedioate (R04365, EC 2.3.1.117). Catalysed by 2,3,4,5-tetrahydropyridine-2,6-dicarboxylate N-succinyltransferase: dapD (IDM49_03985).
6. N-Succinyl-2-L-amino-6-oxoheptanedioate <=> N-Succinyl-LL-2,6-diaminoheptanedioate. N-Succinyl-LL-2,6-diaminoheptanedioate + 2-Oxoglutarate <=> N-Succinyl-2-L-amino-6-oxoheptanedioate + L-Glutamate (R04475, EC 2.6.1.17). Catalysed by acetylornithine/N-succinyldiaminopimelate aminotransferase: IDM49_08005; N-succinyldiaminopimelate aminotransferase: IDM49_05010.
7. N-Succinyl-LL-2,6-diaminoheptanedioate <=> LL-2,6-Diaminoheptanedioate. N-Succinyl-LL-2,6-diaminoheptanedioate + H2O <=> Succinate + LL-2,6-Diaminoheptanedioate (R02734, EC 3.5.1.18). Catalysed by succinyl-diaminopimelate desuccinylase: IDM49_03990.
8. LL-2,6-Diaminoheptanedioate <=> meso-2,6-Diaminoheptanedioate (R02735, EC 5.1.1.7). Catalysed by diaminopimelate epimerase: IDM49_08185.
9. meso-2,6-Diaminoheptanedioate <=> L-Lysine. meso-2,6-Diaminoheptanedioate <=> L-Lysine + CO2 (R00451, EC 4.1.1.20). Catalysed by diaminopimelate decarboxylase: IDM49_01440, lysA (IDM49_04575).

## Reaction sequence 8
1. Oxaloacetate <=> Phosphoenolpyruvate. GTP + Oxaloacetate <=> GDP + Phosphoenolpyruvate + CO2 (R00431, EC 4.1.1.32). Catalysed by phosphoenolpyruvate carboxykinase (GTP): IDM49_09900. Alternatively: ITP + Oxaloacetate <=> IDP + Phosphoenolpyruvate + CO2 (R00726, EC 4.1.1.32). Catalysed by phosphoenolpyruvate carboxykinase (GTP): IDM49_09900.
2. Phosphoenolpyruvate <=> 2-Phospho-D-glycerate. Reaction R00658 (eno), as in step 9 of reaction sequence 6.
3. 2-Phospho-D-glycerate <=> 3-Phospho-D-glycerate. Reaction R01518 (IDM49_09790), as in step 8 of reaction sequence 6.
4. 3-Phospho-D-glycerate <=> 3-Phospho-D-glyceroyl phosphate. Reaction R01512 (IDM49_06705), as in step 7 of reaction sequence 6.
5. 3-Phospho-D-glyceroyl phosphate <=> D-Glyceraldehyde 3-phosphate. Reaction R01061 (IDM49_01050, gap), as in step 6 of reaction sequence 6.
6. D-Glyceraldehyde 3-phosphate <=> Glycerone phosphate. Reaction R01015 (IDM49_06700), as in step 5 of reaction sequence 6.
7. Glycerone phosphate + D-Glyceraldehyde 3-phosphate <=> D-Fructose 1,6-bisphosphate. Reaction R01068 (fbaA), as in step 4 of reaction sequence 6.
8. D-Fructose 1,6-bisphosphate <=> D-Fructose 6-phosphate. D-Fructose 1,6-bisphosphate + H2O <=> D-Fructose 6-phosphate + Orthophosphate (R00762, EC 3.1.3.11). Catalysed by fructose-1,6-bisphosphatase II: glpX (IDM49_09015).

## Reaction sequence 9 (genes listed for only part of it)
1. L-Aspartate <=> 4-Phospho-L-aspartate. Reaction R00480 (IDM49_10180), as in step 1 of reaction sequence 7.
2. 4-Phospho-L-aspartate <=> L-Aspartate 4-semialdehyde. Reaction R02291 (asd), as in step 2 of reaction sequence 7.
3. L-Aspartate 4-semialdehyde <=> L-Homoserine. L-Homoserine + NAD+ <=> L-Aspartate 4-semialdehyde + NADH + H+ (R01773, EC 1.1.1.3). Catalysed by homoserine dehydrogenase: IDM49_04580. Alternatively: L-Homoserine + NADP+ <=> L-Aspartate 4-semialdehyde + NADPH + H+ (R01775, EC 1.1.1.3). Catalysed by homoserine dehydrogenase: IDM49_04580.
4. L-Homoserine <=> O-Succinyl-L-homoserine. Succinyl-CoA + L-Homoserine <=> CoA + O-Succinyl-L-homoserine (R01777, EC 2.3.1.46). Catalysed by homoserine O-acetyltransferase/O-succinyltransferase: IDM49_08585.
5. O-Succinyl-L-homoserine <=> L-Cystathionine. O-Succinyl-L-homoserine + L-Cysteine <=> L-Cystathionine + Succinate (R03260, EC 2.5.1.48). Catalysed by cystathionine gamma-synthase: IDM49_09800.
6. From the product of step 3: L-Homoserine <=> O-Phospho-L-homoserine. ATP + L-Homoserine <=> ADP + O-Phospho-L-homoserine (R01771, EC 2.7.1.39). Catalysed by homoserine kinase: IDM49_04590.
7. O-Phospho-L-homoserine <=> L-Cystathionine. Reaction R13363. No gene is listed for this step.
8. L-Cystathionine <=> L-Homocysteine. L-Cystathionine + H2O <=> L-Homocysteine + Ammonia + Pyruvate (R01286, EC 4.4.1.13). Catalysed by cysteine-S-conjugate beta-lyase: IDM49_10365.
9. L-Homocysteine <=> L-Methionine. 5-Methyltetrahydropteroyltri-L-glutamate + L-Homocysteine <=> Tetrahydropteroyltri-L-glutamate + L-Methionine (R04405, EC 2.1.1.14). Catalysed by 5-methyltetrahydropteroyltriglutamate--homocysteine methyltransferase: IDM49_10425, IDM49_10435.

## Reaction sequence 10
1. ADP <=> dADP. dADP + Thioredoxin disulfide + H2O <=> Thioredoxin + ADP (R02017, EC 1.17.4.1). Catalysed by ribonucleoside-diphosphate reductase alpha chain: nrdE (IDM49_05875); ribonucleoside-diphosphate reductase beta chain: nrdF (IDM49_01245), nrdF (IDM49_05885).
2. dADP <=> dATP. ATP + dADP <=> ADP + dATP (R01137, EC 2.7.4.6). Catalysed by nucleoside-diphosphate kinase: ndk (IDM49_05480).
3. New starting compound: GDP <=> dGDP. dGDP + Thioredoxin disulfide + H2O <=> GDP + Thioredoxin (R02019, EC 1.17.4.1). Catalysed by ribonucleoside-diphosphate reductase alpha chain: nrdE; ribonucleoside-diphosphate reductase beta chain: nrdF.
4. dGDP <=> dGTP. ATP + dGDP <=> ADP + dGTP (R01857, EC 2.7.4.6). Catalysed by nucleoside-diphosphate kinase: ndk.
5. New starting compound: CDP <=> dCDP. dCDP + Thioredoxin disulfide + H2O <=> Thioredoxin + CDP (R02024, EC 1.17.4.1). Catalysed by ribonucleoside-diphosphate reductase alpha chain: nrdE; ribonucleoside-diphosphate reductase beta chain: nrdF.
6. dCDP <=> dCTP. ATP + dCDP <=> ADP + dCTP (R02326, EC 2.7.4.6). Catalysed by nucleoside-diphosphate kinase: ndk.
7. New starting compound: UDP <=> dUDP. dUDP + Thioredoxin disulfide + H2O <=> Thioredoxin + UDP (R02018, EC 1.17.4.1). Catalysed by ribonucleoside-diphosphate reductase alpha chain: nrdE; ribonucleoside-diphosphate reductase beta chain: nrdF.
8. dUDP <=> dUTP. ATP + dUDP <=> ADP + dUTP (R02331, EC 2.7.4.6). Catalysed by nucleoside-diphosphate kinase: ndk.

## Reaction sequence 11
1. D-Fructose 6-phosphate <=> D-Glucosamine 6-phosphate. L-Glutamine + D-Fructose 6-phosphate <=> L-Glutamate + D-Glucosamine 6-phosphate (R00768, EC 2.6.1.16). Catalysed by glutamine---fructose-6-phosphate transaminase (isomerizing): glmS (IDM49_03460).
2. D-Glucosamine 6-phosphate <=> alpha-D-Glucosamine 1-phosphate. alpha-D-Glucosamine 1-phosphate <=> D-Glucosamine 6-phosphate (R02060, EC 5.4.2.10). Catalysed by phosphoglucosamine mutase: IDM49_03435.
3. alpha-D-Glucosamine 1-phosphate <=> N-Acetyl-alpha-D-glucosamine 1-phosphate. Acetyl-CoA + alpha-D-Glucosamine 1-phosphate <=> CoA + N-Acetyl-alpha-D-glucosamine 1-phosphate (R05332, EC 2.3.1.157). Catalysed by bifunctional UDP-N-acetylglucosamine pyrophosphorylase / glucosamine-1-phosphate N-acetyltransferase: glmU (IDM49_08905).
4. N-Acetyl-alpha-D-glucosamine 1-phosphate <=> UDP-N-acetyl-alpha-D-glucosamine. UTP + N-Acetyl-alpha-D-glucosamine 1-phosphate <=> Diphosphate + UDP-N-acetyl-alpha-D-glucosamine (R00416, EC 2.7.7.23). Catalysed by bifunctional UDP-N-acetylglucosamine pyrophosphorylase / glucosamine-1-phosphate N-acetyltransferase: glmU.
5. UDP-N-acetyl-alpha-D-glucosamine <=> UDP-N-acetyl-3-(1-carboxyvinyl)-D-glucosamine. Phosphoenolpyruvate + UDP-N-acetyl-alpha-D-glucosamine <=> UDP-N-acetyl-3-(1-carboxyvinyl)-D-glucosamine + Orthophosphate (R00660, EC 2.5.1.7). Catalysed by UDP-N-acetylglucosamine 1-carboxyvinyltransferase: murA (IDM49_04955).
6. UDP-N-acetyl-3-(1-carboxyvinyl)-D-glucosamine <=> UDP-N-acetylmuramate. UDP-N-acetylmuramate + NAD+ <=> UDP-N-acetyl-3-(1-carboxyvinyl)-D-glucosamine + NADH + H+ (R03191, EC 1.3.1.98). Catalysed by UDP-N-acetylmuramate dehydrogenase: IDM49_02930. Alternatively: UDP-N-acetylmuramate + NADP+ <=> UDP-N-acetyl-3-(1-carboxyvinyl)-D-glucosamine + NADPH + H+ (R03192, EC 1.3.1.98). Catalysed by UDP-N-acetylmuramate dehydrogenase: IDM49_02930.

## Reaction sequence 12
1. L-Glutamate <=> N-Acetyl-L-glutamate. Acetyl-CoA + L-Glutamate <=> CoA + N-Acetyl-L-glutamate (R00259, EC 2.3.1.1). Catalysed by amino-acid N-acetyltransferase: IDM49_01580; glutamate N-acetyltransferase / amino-acid N-acetyltransferase: argJ (IDM49_08015).
2. N-Acetyl-L-glutamate <=> N-Acetyl-L-glutamate 5-phosphate. ATP + N-Acetyl-L-glutamate <=> ADP + N-Acetyl-L-glutamate 5-phosphate (R02649, EC 2.7.2.8). Catalysed by acetylglutamate kinase: argB (IDM49_08010).
3. N-Acetyl-L-glutamate 5-phosphate <=> N-Acetyl-L-glutamate 5-semialdehyde. N-Acetyl-L-glutamate 5-semialdehyde + Orthophosphate + NADP+ <=> N-Acetyl-L-glutamate 5-phosphate + NADPH + H+ (R03443, EC 1.2.1.38). Catalysed by N-acetyl-gamma-glutamyl-phosphate reductase: IDM49_08020.
4. N-Acetyl-L-glutamate 5-semialdehyde <=> N-Acetylornithine. N-Acetylornithine + 2-Oxoglutarate <=> N-Acetyl-L-glutamate 5-semialdehyde + L-Glutamate (R02283, EC 2.6.1.11). Catalysed by acetylornithine/N-succinyldiaminopimelate aminotransferase: IDM49_08005.
5. N-Acetylornithine <=> L-Ornithine. N-Acetylornithine + H2O <=> Acetate + L-Ornithine (R00669, EC 3.5.1.16). Catalysed by acetylornithine deacetylase: argE (IDM49_00445). Alternatively: N-Acetylornithine + L-Glutamate <=> L-Ornithine + N-Acetyl-L-glutamate (R02282, EC 2.3.1.35). Catalysed by glutamate N-acetyltransferase / amino-acid N-acetyltransferase: argJ.

## Reaction sequence 13
1. UDP <=> dUDP. Reaction R02018 (nrdE, nrdF), as in step 7 of reaction sequence 10.
2. dUDP <=> dUTP. Reaction R02331 (ndk), as in step 8 of reaction sequence 10.
3. dUTP <=> dUMP. dUTP + H2O <=> dUMP + Diphosphate (R02100, EC 3.6.1.23). Catalysed by dUTP diphosphatase: dut (IDM49_07255).
4. dUMP <=> dTMP. dUMP + 5,10-Methylenetetrahydrofolate <=> Dihydrofolate + dTMP (R02101, EC 2.1.1.45). Catalysed by thymidylate synthase: IDM49_02955.
5. dTMP <=> dTDP. ATP + dTMP <=> ADP + dTDP (R02094, EC 2.7.4.9). Catalysed by dTMP kinase: IDM49_09805.
6. dTDP <=> dTTP. ATP + dTDP <=> ADP + dTTP (R02093, EC 2.7.4.6). Catalysed by nucleoside-diphosphate kinase: ndk.

## Reaction sequence 14
1. IMP <=> Xanthosine 5'-phosphate. IMP + NAD+ + H2O <=> Xanthosine 5'-phosphate + NADH + H+ (R01130, EC 1.1.1.205). Catalysed by IMP dehydrogenase: guaB (IDM49_03540), IDM49_03545.
2. Xanthosine 5'-phosphate <=> GMP. ATP + Xanthosine 5'-phosphate + Ammonia <=> AMP + Diphosphate + GMP (R01230, EC 6.3.5.2). Catalysed by GMP synthase (glutamine-hydrolysing): guaA (IDM49_03560). Alternatively: ATP + Xanthosine 5'-phosphate + L-Glutamine + H2O <=> AMP + Diphosphate + GMP + L-Glutamate (R01231, EC 6.3.5.2). Catalysed by GMP synthase (glutamine-hydrolysing): guaA.
3. GMP <=> GDP. ATP + GMP <=> ADP + GDP (R00332, EC 2.7.4.8). Catalysed by guanylate kinase: gmk (IDM49_06150).
4. GDP <=> GTP. ATP + GDP <=> ADP + GTP (R00330, EC 2.7.4.6). Catalysed by nucleoside-diphosphate kinase: ndk.

## Reaction sequence 15
1. Pantothenate <=> D-4'-Phosphopantothenate. ATP + Pantothenate <=> ADP + D-4'-Phosphopantothenate (R03018, EC 2.7.1.33). Catalysed by type I pantothenate kinase: IDM49_03455.
2. D-4'-Phosphopantothenate <=> (R)-4'-Phosphopantothenoyl-L-cysteine. CTP + D-4'-Phosphopantothenate + L-Cysteine <=> CMP + Diphosphate + (R)-4'-Phosphopantothenoyl-L-cysteine (R04231, EC 6.3.2.5). Catalysed by phosphopantothenoylcysteine decarboxylase / phosphopantothenate---cysteine ligase: coaBC (IDM49_06160).
3. (R)-4'-Phosphopantothenoyl-L-cysteine <=> Pantetheine 4'-phosphate. (R)-4'-Phosphopantothenoyl-L-cysteine <=> Pantetheine 4'-phosphate + CO2 (R03269, EC 4.1.1.36). Catalysed by phosphopantothenoylcysteine decarboxylase / phosphopantothenate---cysteine ligase: coaBC.
4. Pantetheine 4'-phosphate <=> Dephospho-CoA. ATP + Pantetheine 4'-phosphate <=> Diphosphate + Dephospho-CoA (R03035, EC 2.7.7.3). Catalysed by pantetheine-phosphate adenylyltransferase: coaD (IDM49_05015).
5. Dephospho-CoA <=> CoA. ATP + Dephospho-CoA <=> ADP + CoA (R00130, EC 2.7.1.24). Catalysed by dephospho-CoA kinase: IDM49_06825.

## Reaction sequence 16
1. IMP <=> N6-(1,2-Dicarboxyethyl)-AMP. GTP + IMP + L-Aspartate <=> GDP + Orthophosphate + N6-(1,2-Dicarboxyethyl)-AMP (R01135, EC 6.3.4.4). Catalysed by adenylosuccinate synthase: IDM49_10550.
2. N6-(1,2-Dicarboxyethyl)-AMP <=> AMP. N6-(1,2-Dicarboxyethyl)-AMP <=> Fumarate + AMP (R01083, EC 4.3.2.2). Catalysed by adenylosuccinate lyase: purB.
3. AMP <=> ADP. ATP + AMP <=> 2 ADP (R00127, EC 2.7.4.3). Catalysed by adenylate kinase: IDM49_03370.
4. ADP <=> ATP. ATP + NDP <=> ADP + Nucleoside triphosphate (R00331, EC 2.7.4.6). Catalysed by nucleoside-diphosphate kinase: ndk.

## Reaction sequence 17
1. Tetrahydrofolate <=> 5,10-Methylenetetrahydrofolate. 5,10-Methylenetetrahydrofolate + Glycine + H2O <=> Tetrahydrofolate + L-Serine (R00945, EC 2.1.2.1). Catalysed by glycine hydroxymethyltransferase: IDM49_09235.
2. 5,10-Methylenetetrahydrofolate <=> 5,10-Methenyltetrahydrofolate. 5,10-Methylenetetrahydrofolate + NADP+ <=> 5,10-Methenyltetrahydrofolate + NADPH (R01220, EC 1.5.1.5). Catalysed by methylenetetrahydrofolate dehydrogenase (NADP+) / methenyltetrahydrofolate cyclohydrolase: IDM49_09230.
3. 5,10-Methenyltetrahydrofolate <=> 10-Formyltetrahydrofolate. 5,10-Methenyltetrahydrofolate + H2O <=> 10-Formyltetrahydrofolate + H+ (R01655, EC 3.5.4.9). Catalysed by methylenetetrahydrofolate dehydrogenase (NADP+) / methenyltetrahydrofolate cyclohydrolase: IDM49_09230.
4. 10-Formyltetrahydrofolate <=> Tetrahydrofolate. Tetrahydrofolate + Formate + ATP <=> ADP + Orthophosphate + 10-Formyltetrahydrofolate (R00943, EC 6.3.4.3). Catalysed by formate--tetrahydrofolate ligase: IDM49_06760.

## Reaction sequence 18 (genes listed for only part of it)
1. L-Histidine <=> Urocanate. L-Histidine <=> Urocanate + Ammonia (R01168, EC 4.3.1.3). Catalysed by histidine ammonia-lyase: hutH (IDM49_07750).
2. Urocanate <=> 4-Imidazolone-5-propanoate. 4-Imidazolone-5-propanoate <=> Urocanate + H2O (R02914, EC 4.2.1.49). Catalysed by urocanate hydratase: IDM49_07765.
3. 4-Imidazolone-5-propanoate <=> N-Formimino-L-glutamate. 4-Imidazolone-5-propanoate + H2O <=> N-Formimino-L-glutamate (R02288, EC 3.5.2.7). Catalysed by imidazolonepropionase: IDM49_07760.
4. N-Formimino-L-glutamate <=> N-Formyl-L-glutamate. Reaction R02286. No gene is listed for this step.

Name of this pathway: Metabolic pathways - Rothia terrae
KEGG pathway rter01100
Class: Pathway map
